SRR9221912.asm1 (Gibbons-Lab/2021_microbiome_course_data): Transport (part 2 of 2)
Organism: an organism or community that the file does not name
161 reactions and 126 genes.
The model file names no subsystems; reactions are grouped by the subsystem or pathway that their identifiers have in BiGG, VMH, KEGG or MetaCyc, so a group may be only a fragment of its pathway.

reaction | equation | compartment | EC | gene rule | PMID
MALTHPabc | ATP [cytosol] + H2O [cytosol] + Maltoheptaose [extracellular space] => ADP [cytosol] + H+ [cytosol] + Maltoheptaose [cytosol] + Phosphate [cytosol] | several | - | k141_47_266 | -
MALTHXabc: Maltohexaose transport via ABC system | ATP [cytosol] + H2O [cytosol] + Maltohexaose [extracellular space] => ADP [cytosol] + H+ [cytosol] + Maltohexaose [cytosol] + Phosphate [cytosol] | several | - | k141_47_266 | -
MALTabc: Maltose transport via ABC system | ATP [cytosol] + H2O [cytosol] + Maltose [extracellular space] => ADP [cytosol] + H+ [cytosol] + Maltose [cytosol] + Phosphate [cytosol] | several | 3.6.3.19 | k141_47_266 or (k141_47_265 and k141_47_266) | -
MALTpts: Maltose transport via PEP:Pyr PTS | Maltose [extracellular space] + Phosphoenolpyruvate [cytosol] => Maltose 6'-phosphate [cytosol] + Pyruvate [cytosol] | several | - | k141_17_55 | -
MALt2r: L malate reversible transport via proton symport | H+ [extracellular space] + L-Malate [extracellular space] => H+ [cytosol] + L-Malate [cytosol] | several | - | k141_28_173 | -
MALt4: Namalate symporter | L-Malate [extracellular space] + Sodium [extracellular space] => L-Malate [cytosol] + Sodium [cytosol] | several | - | k141_25_5 | -
MAN1Pt6: MAN1P transport inout via proton symport | H+ [extracellular space] + D-Mannose 1-phosphate [extracellular space] <=> H+ [cytosol] + D-Mannose 1-phosphate [cytosol] | several | - | - | -
MANpts: D-mannose transport via PEP:Pyr PTS | D-Mannose [extracellular space] + Phosphoenolpyruvate [cytosol] => D-Mannose 6-phosphate [cytosol] + Pyruvate [cytosol] | several | - | k141_17_55 | -
METDabc: D-methionine transport via ABC system | ATP [cytosol] + H2O [cytosol] + D-Methionine [extracellular space] => ADP [cytosol] + H+ [cytosol] + D-Methionine [cytosol] + Phosphate [cytosol] | several | - | (k141_26_45 and k141_26_46) or (k141_26_45 and k141_44_2) or (k141_15_25 and k141_15_26 and k141_15_27) or (k141_26_45 and k141_26_46 and k141_26_47) or (k141_26_45 and k141_26_46 and k141_44_2) | -
METSOX1abc: L-Methionine S-oxide transport via ABC system | ATP [cytosol] + H2O [cytosol] + L-Methionine Sulfoxide [extracellular space] => ADP [cytosol] + H+ [cytosol] + L-Methionine Sulfoxide [cytosol] + Phosphate [cytosol] | several | - | k141_44_2 | -
METSOX2abc: L-Methionine R-oxide transport via ABC system | ATP [cytosol] + H2O [cytosol] + L-methionine-R-sulfoxide [extracellular space] => ADP [cytosol] + H+ [cytosol] + L-methionine-R-sulfoxide [cytosol] + Phosphate [cytosol] | several | - | k141_44_2 | -
METabc: L-methionine transport via ABC system | ATP [cytosol] + H2O [cytosol] + L-Methionine [extracellular space] => ADP [cytosol] + H+ [cytosol] + L-Methionine [cytosol] + Phosphate [cytosol] | several | - | k141_15_26 or k141_15_27 or k141_26_45 or k141_28_208 or k141_28_27 or (k141_26_45 and k141_26_46) or (k141_26_45 and k141_44_2) or (k141_26_46 and k141_44_2) or (k141_15_25 and k141_15_26 and k141_15_27) or (k141_26_45 and k141_26_46 and k141_26_47) or (k141_26_45 and k141_26_46 and k141_44_2) | -
MFUMt8: Na+/fumarate symporter | Fumarate [extracellular space] + Sodium [extracellular space] => Fumarate [cytosol] + Sodium [cytosol] | several | - | k141_25_5 | -
MNLpts: Mannitol transport via PEP:Pyr PTS | D-Mannitol [extracellular space] + Phosphoenolpyruvate [cytosol] => D-Mannitol 1-phosphate [cytosol] + Pyruvate [cytosol] | several | - | k141_17_55 | -
MSO3abc: Methanesulfonate transport via ABC system | ATP [cytosol] + H2O [cytosol] + Methanesulfonate [extracellular space] => ADP [cytosol] + H+ [cytosol] + Methanesulfonate [cytosol] + Phosphate [cytosol] | several | - | k141_12_36 and k141_25_117 | -
NADHNQR: NADH: quinone oxidoreductas, NQR-type | 4 H+ [cytosol] + Sodium [cytosol] + Nicotinamide adenine dinucleotide - reduced [cytosol] + Ubiquinone-8 [cytosol] => 3 H+ [periplasm] + Sodium [periplasm] + Nicotinamide adenine dinucleotide [cytosol] + Ubiquinol-8 [cytosol] | several | - | k141_28_97 and k141_28_98 | -
NAKt2pp: Potassium/sodium symport system (periplasm) | Potassium [periplasm] + Sodium [periplasm] => Potassium [cytosol] + Sodium [cytosol] | several | - | k141_47_91 | -
Kt1: Potassium transport via uniport (facilitated diffusion) | Potassium [extracellular space] <=> Potassium [cytosol] | several | - | k141_40_2 or k141_40_4 or k141_47_92 | -
NAKtr | Potassium [cytosol] + Sodium [extracellular space] => Potassium [extracellular space] + Sodium [cytosol] | several | - | k141_17_77 | -
CD2t4: Cadminum transport out via antiport | Cadmium [cytosol] + H+ [extracellular space] + Potassium [extracellular space] => Cadmium [extracellular space] + H+ [cytosol] + Potassium [cytosol] | several | - | k141_13_89 | -
Kabc: Potassium ABC transporter | ATP [cytosol] + H2O [cytosol] + Potassium [extracellular space] => ADP [cytosol] + H+ [cytosol] + Potassium [cytosol] + Phosphate [cytosol] | several | 3.6.3.10, 3.6.3.12 | k141_18_6 or k141_18_7 or k141_18_8 or (k141_18_6 and k141_18_7 and k141_18_8) | -
ZN2t4: Zinc transport out via antiport | H+ [extracellular space] + Potassium [extracellular space] + Zinc [cytosol] => H+ [cytosol] + Potassium [cytosol] + Zinc [extracellular space] | several | - | k141_13_89 | -
ZNabc: Zinc transport via ABC system | ATP [cytosol] + H2O [cytosol] + Zinc [extracellular space] => ADP [cytosol] + H+ [cytosol] + Phosphate [cytosol] + Zinc [cytosol] | several | 3.6.3.5 | k141_13_98 or k141_49_30 or (k141_49_29 and k141_49_30) or (k141_49_29 and k141_49_31) or (k141_13_95 and k141_28_125 and k141_36_32) or (k141_49_29 and k141_49_30 and k141_49_31) | -
NAt3_2: Sodium proton antiporter (H:NA is 2) | 2 H+ [extracellular space] + Sodium [cytosol] => 2 H+ [cytosol] + Sodium [extracellular space] | several | - | (k141_26_61 and k141_26_64) or (k141_26_64 and k141_26_70 and k141_47_97) | -
NH4tpp_1: Ammonia ireversible transport (periplasm) | H+ [periplasm] + Ammonium [periplasm] => H+ [cytosol] + Ammonium [cytosol] | several | - | k141_49_21 | -
PEAt: Phenylethylalcohol transport | Phenylethyl alcohol [cytosol] <=> Phenylethyl alcohol [extracellular space] | several | - | - | -
PIMEtr | Pimelate [extracellular space] => Pimelate [cytosol] | several | - | - | -
PIabc: Phosphate transport via ABC system | ATP [cytosol] + H2O [cytosol] + Phosphate [extracellular space] => ADP [cytosol] + H+ [cytosol] + 2 Phosphate [cytosol] | several | 3.6.3.27 | k141_47_72 or k141_47_73 or k141_47_74 or k141_47_75 or (k141_47_74 and k141_47_75) or (k141_47_73 and k141_47_74 and k141_47_75) or (k141_47_72 and k141_47_73 and k141_47_74 and k141_47_75) | -
PIt7: Phosphate transport in/out via three Na+ symporter | 3 Sodium [extracellular space] + Phosphate [extracellular space] => 3 Sodium [cytosol] + Phosphate [cytosol] | several | - | k141_13_78 | -
PPANA: Inorganic diphosphatase (sodium translocation) | H2O [cytosol] + Sodium [cytosol] + Diphosphate [cytosol] => H+ [cytosol] + Sodium [extracellular space] + 2 Phosphate [cytosol] | several | - | k141_17_109 | -
PPAP_Et: Propanoyl phosphate transport (transport mechanism unknown - evidence from biolog data) | Propanoyl phosphate [extracellular space] <=> Propanoyl phosphate [cytosol] | several | - | - | -
PPIabc: Diphosphate transport in via ABC system | ATP [cytosol] + H2O [cytosol] + Diphosphate [extracellular space] => ADP [cytosol] + H+ [cytosol] + Phosphate [cytosol] + Diphosphate [cytosol] | several | - | k141_47_72 and k141_47_73 and k141_47_74 and k141_47_75 | -
PROHISGLUtr: Tripeptide Opp3 transport | ATP [cytosol] + H2O [cytosol] + Proline-histidine-glutamine tripeptide [extracellular space] => ADP [cytosol] + H+ [cytosol] + Phosphate [cytosol] + Proline-histidine-glutamine tripeptide [cytosol] | several | - | k141_13_94 and k141_13_95 and k141_13_96 | -
PROabc: L-proline transport via ABC system | ATP [cytosol] + H2O [cytosol] + L-Proline [extracellular space] => ADP [cytosol] + H+ [cytosol] + Phosphate [cytosol] + L-Proline [cytosol] | several | - | k141_15_26 or k141_15_27 or k141_28_208 or k141_28_27 or (k141_17_101 and k141_17_102) or (k141_17_102 and k141_41_40) or (k141_28_253 and k141_28_254) | -
PTRCabc: Putrescine transport via ABC system | ATP [cytosol] + H2O [cytosol] + Putrescine [extracellular space] => ADP [cytosol] + H+ [cytosol] + Phosphate [cytosol] + Putrescine [cytosol] | several | 3.6.3.31 | k141_25_111 or k141_49_79 or (k141_15_16 and k141_25_109 and k141_25_110) or (k141_15_16 and k141_25_107 and k141_25_109 and k141_25_110) or (k141_25_108 and k141_25_109 and k141_25_110 and k141_25_111) or (k141_25_108 and k141_25_109 and k141_25_110 and k141_40_47) | -
RIBFLVt2: Riboflavin transport in via proton symport | H+ [extracellular space] + Riboflavin C17H20N4O6 [extracellular space] => H+ [cytosol] + Riboflavin C17H20N4O6 [cytosol] | several | - | k141_47_33 and k141_47_34 and k141_47_35 | -
RMN_Et: L-Rhamnose transport (transport mechanism unknown - evidence from biolog data) | L-Rhamnose [extracellular space] <=> L-Rhamnose [cytosol] | several | - | - | -
RMNabc: L-rhamnose transport (ATP-dependent) | ATP [cytosol] + H2O [cytosol] + L-Rhamnose [extracellular space] => ADP [cytosol] + H+ [cytosol] + Phosphate [cytosol] + L-Rhamnose [cytosol] | several | - | k141_13_96 | -
SERGLUGLNtr: Tripeptide transport | ATP [cytosol] + H2O [cytosol] + Serine-glutamine-glycine tripeptide [extracellular space] => ADP [cytosol] + H+ [cytosol] + Phosphate [cytosol] + Serine-glutamine-glycine tripeptide [cytosol] | several | - | k141_13_94 and k141_13_95 and k141_13_96 | -
SERabcpp: L-serine transport via ABC system (periplasm) | ATP [cytosol] + H2O [cytosol] + L-Serine [periplasm] => ADP [cytosol] + H+ [cytosol] + Phosphate [cytosol] + L-Serine [cytosol] | several | - | k141_36_7 and k141_36_9 and k141_49_138 and k141_49_140 | -
SMIA2abc: Siderophore Mediated Iron Acquisition: Staphyloferrin B transport via ABC | ATP [cytosol] + H2O [cytosol] + Iron bound extracellular staphyloferrin A [extracellular space] => ADP [cytosol] + Fe2+ [cytosol] + H+ [cytosol] + Phosphate [cytosol] + Staphyloferrin A [cytosol] | several | - | k141_40_12 and k141_40_13 | -
SMIA1Eabc: Siderophore Mediated Iron Acquisition: Staphyloferrin A export | ATP [cytosol] + H2O [cytosol] + Staphyloferrin A [cytosol] => ADP [cytosol] + H+ [cytosol] + Phosphate [cytosol] + Staphyloferrin A [extracellular space] | several | - | k141_40_13 | -
SPMDabc: Spermidine transport via ABC system | ATP [cytosol] + H2O [cytosol] + Spermidine [extracellular space] => ADP [cytosol] + H+ [cytosol] + Phosphate [cytosol] + Spermidine [cytosol] | several | 3.6.3.31 | k141_25_109 or k141_25_111 or (k141_15_16 and k141_25_109 and k141_25_110) or (k141_15_16 and k141_25_107 and k141_25_109 and k141_25_110) or (k141_25_108 and k141_25_109 and k141_25_110 and k141_25_111) or (k141_25_108 and k141_25_109 and k141_25_110 and k141_40_47) | -
SUCpts: Sucrose transport via PEP:Pyr PTS | Phosphoenolpyruvate [cytosol] + Sucrose [extracellular space] => Pyruvate [cytosol] + Sucrose 6-phosphate [cytosol] | several | - | k141_17_55 | -
SULabc: Sulfate transport via ABC system | ATP [cytosol] + H2O [cytosol] + Sulfate [extracellular space] => ADP [cytosol] + H+ [cytosol] + Phosphate [cytosol] + Sulfate [cytosol] | several | 3.6.3.25 | k141_13_44 or k141_15_17 or k141_49_57 or k141_49_79 or (k141_15_17 and k141_49_57) | -
St: Sulfur diffusion | Sulfur [extracellular space] <=> Sulfur [cytosol] | several | - | none (spontaneous) | -
TAURabc: Taurine transport via ABC system | ATP [cytosol] + H2O [cytosol] + Taurine [extracellular space] => ADP [cytosol] + H+ [cytosol] + Phosphate [cytosol] + Taurine [cytosol] | several | 3.6.3.36 | k141_12_36 or k141_25_117 or (k141_12_36 and k141_12_37) or (k141_12_36 and k141_25_117) | -
THMabc: Thiamine transport via ABC system | ATP [cytosol] + H2O [cytosol] + Thiamin [extracellular space] => ADP [cytosol] + H+ [cytosol] + Phosphate [cytosol] + Thiamin [cytosol] | several | - | k141_40_47 | -
THRt2r: L threonine reversible transport via proton symport | H+ [extracellular space] + L-Threonine [extracellular space] => H+ [cytosol] + L-Threonine [cytosol] | several | - | k141_28_298 | -
TRE6P_Et: Alpha,alpha'-Trehalose 6-phosphate transport (transport mechanism unknown - evidence from biolog data) | Alpha,alpha'-Trehalose 6-phosphate [extracellular space] <=> Alpha,alpha'-Trehalose 6-phosphate [cytosol] | several | - | - | -
TREabc: Trehalose  transport via ABC system | ATP [cytosol] + H2O [cytosol] + Trehalose [extracellular space] => ADP [cytosol] + H+ [cytosol] + Phosphate [cytosol] + Trehalose [cytosol] | several | - | k141_47_266 | -
TREpts: Trehalose transport via PEP:Pyr PTS | Phosphoenolpyruvate [cytosol] + Trehalose [extracellular space] => Pyruvate [cytosol] + Alpha,alpha'-Trehalose 6-phosphate [cytosol] | several | 2.7.1.69 | k141_17_55 | -
TSULabc: Thiosulfate transport via ABC system | ATP [cytosol] + H2O [cytosol] + Thiosulfate [extracellular space] => ADP [cytosol] + H+ [cytosol] + Phosphate [cytosol] + Thiosulfate [cytosol] | several | 3.6.3.25 | k141_13_44 or k141_15_17 or k141_49_57 or (k141_15_17 and k141_49_57) | -
URAt2: Uracil transport in via proton symport | H+ [extracellular space] + Uracil [extracellular space] => H+ [cytosol] + Uracil [cytosol] | several | - | k141_12_69 | -
VALabc: L-valine transport via ABC system | ATP [cytosol] + H2O [cytosol] + L-Valine [extracellular space] => ADP [cytosol] + H+ [cytosol] + Phosphate [cytosol] + L-Valine [cytosol] | several | - | k141_15_26 or k141_15_27 or k141_28_208 or k141_28_27 or (k141_36_10 and k141_36_11 and k141_36_7 and k141_36_9 and k141_49_138) | -
VALt2r: L valine reversible transport via proton symport | H+ [extracellular space] + L-Valine [extracellular space] => H+ [cytosol] + L-Valine [cytosol] | several | - | k141_23_9 or k141_47_107 | -
XANt2: Xanthine transport in via proton symport | H+ [extracellular space] + Xanthine [extracellular space] => H+ [cytosol] + Xanthine [cytosol] | several | - | k141_12_69 | -
XYLabc: D-xylose transport via ABC system | ATP [cytosol] + H2O [cytosol] + D-Xylose [extracellular space] => ADP [cytosol] + H+ [cytosol] + Phosphate [cytosol] + D-Xylose [cytosol] | several | - | k141_28_122 or (k141_13_96 and k141_28_125) or (k141_47_153 and k141_47_154) | -
XYLt2: D-xylose transport in via proton symport | H+ [extracellular space] + D-Xylose [extracellular space] => H+ [cytosol] + D-Xylose [cytosol] | several | - | k141_26_50 | -
r0963: Facilitated diffusion | Folate [extracellular space] => Folate [cytosol] | several | - | k141_47_33 and k141_47_34 and k141_47_35 | -
ACTNabc: Acetoin transport via ABC system | R Acetoin [extracellular space] + ATP [cytosol] + H2O [cytosol] => R Acetoin [cytosol] + ADP [cytosol] + H+ [cytosol] + Phosphate [cytosol] | several | - | k141_25_40 or (k141_25_40 and k141_25_41) | -
ACTNabc1: Acetoin efflux  via ABC system | R Acetoin [cytosol] + ATP [cytosol] + H2O [cytosol] => R Acetoin [extracellular space] + ADP [cytosol] + H+ [cytosol] + Phosphate [cytosol] | several | - | k141_25_40 and k141_25_41 | -
CHLabc: Choline transport via ABC system | ATP [cytosol] + Choline [extracellular space] + H2O [cytosol] => ADP [cytosol] + Choline [cytosol] + H+ [cytosol] + Phosphate [cytosol] | several | - | k141_17_101 and k141_17_102 | -
CHLabc_rev: T00114b | ATP [cytosol] + Choline [cytosol] + H2O [cytosol] => ADP [cytosol] + Choline [extracellular space] + H+ [cytosol] + Phosphate [cytosol] | several | - | k141_17_101 and k141_17_102 | -
COBALTt5: Cobalt (Co+2) transport via diffusion (extracellular to cytoplasm) | Co2+ [cytosol] <=> Co2+ [extracellular space] | several | - | k141_13_89 or k141_28_166 or k141_28_232 | -
COabc: Cobalt transport via ABC system | ATP [cytosol] + Co2+ [extracellular space] + H2O [cytosol] => ADP [cytosol] + Co2+ [cytosol] + H+ [cytosol] + Phosphate [cytosol] | several | - | k141_40_47 or k141_47_33 or (k141_13_95 and k141_28_125 and k141_36_32) or (k141_47_33 and k141_47_34 and k141_47_35) | -
Cuabc: Copper transport via ABC system | ATP [cytosol] + Copper [extracellular space] + H2O [cytosol] => ADP [cytosol] + Copper [cytosol] + H+ [cytosol] + Phosphate [cytosol] | several | 3.6.3.4 | k141_47_43 | -
Cut1: Copper export via ATPase | ATP [cytosol] + Copper [cytosol] + H2O [cytosol] => ADP [cytosol] + Copper [extracellular space] + H+ [cytosol] + Phosphate [cytosol] | several | 3.6.3.4 | k141_47_43 | -
MG2abc: Magnesium transport via ABC system | ATP [cytosol] + H2O [cytosol] + Magnesium [extracellular space] => ADP [cytosol] + H+ [cytosol] + Magnesium [cytosol] + Phosphate [cytosol] | several | 3.6.3.2 | k141_28_232 or k141_28_245 | -
MGt5: Magnesium transport in/out via permease (no H+) | Magnesium [cytosol] <=> Magnesium [extracellular space] | several | - | k141_13_89 or k141_28_166 or k141_28_232 or k141_47_401 or k141_49_136 | -
MNabc: Manganese transport via ABC system | ATP [cytosol] + H2O [cytosol] + Manganese [extracellular space] => ADP [cytosol] + H+ [cytosol] + Manganese [cytosol] + Phosphate [cytosol] | several | 3.6.3.35 | k141_15_69 or (k141_40_45 and k141_49_29) or (k141_49_29 and k141_49_30) or (k141_49_29 and k141_49_31) or (k141_49_30 and k141_49_31) | -
Mn2t | 2 H+ [extracellular space] + Manganese [cytosol] => 2 H+ [cytosol] + Manganese [extracellular space] | several | - | k141_26_15 | -
MNt2: Manganese transport in via proton symport | H+ [extracellular space] + Manganese [extracellular space] => H+ [cytosol] + Manganese [cytosol] | several | - | k141_26_15 | -
MOBDabc: Molybdate transport via ABC system | ATP [cytosol] + H2O [cytosol] + Molybdate [extracellular space] => ADP [cytosol] + H+ [cytosol] + Molybdate [cytosol] + Phosphate [cytosol] | several | 3.6.3.29 | k141_15_17 or k141_25_122 or k141_49_57 or k141_49_80 or (k141_15_17 and k141_49_57) | -
MOBDabc_rev: T06232b | ATP [cytosol] + H2O [cytosol] + Molybdate [cytosol] => ADP [cytosol] + H+ [cytosol] + Molybdate [extracellular space] + Phosphate [cytosol] | several | 3.6.3.29 | k141_15_17 | -
NIabc: Nickel transport via ABC system | ATP [cytosol] + H2O [cytosol] + Nickel [extracellular space] => ADP [cytosol] + H+ [cytosol] + Nickel [cytosol] + Phosphate [cytosol] | several | 3.6.3.24 | k141_26_45 or (k141_13_94 and k141_36_32 and k141_36_33) or (k141_13_95 and k141_28_125 and k141_36_32) or (k141_13_92 and k141_13_93 and k141_13_95 and k141_36_34) | -
NIt5: Nickel transport in/out via permease(noH+) | Nickel [cytosol] <=> Nickel [extracellular space] | several | - | - | -
RIBabc: D-ribose transport via ABC system | ATP [cytosol] + H2O [cytosol] + D-Ribose [extracellular space] => ADP [cytosol] + H+ [cytosol] + Phosphate [cytosol] + D-Ribose [cytosol] | several | 3.6.3.17 | k141_47_266 or (k141_47_153 and k141_47_154) or (k141_47_265 and k141_47_266) or (k141_47_152 and k141_47_153 and k141_47_154) or (k141_47_153 and k141_47_154 and k141_47_155) or (k141_47_152 and k141_47_153 and k141_47_154 and k141_47_155) | -
RIBabc1: D ribose transport out via ABC system | ATP [cytosol] + H2O [cytosol] + D-Ribose [cytosol] => ADP [cytosol] + H+ [cytosol] + Phosphate [cytosol] + D-Ribose [extracellular space] | several | - | k141_47_152 and k141_47_153 and k141_47_154 and k141_47_155 | -